# Amino sugar and nucleotide sugar metabolism - Aeromonas hydrophila AH10
KEGG pathway ahi00520
Organism: Aeromonas hydrophila AH10 (Prokaryotes > Bacteria > other Gammaproteobacteria > Aeromonas)
Derived from the reference map by orthology, which does not show that the pathway is active here.
Class: Metabolism > Glycan biosynthesis and metabolism

[UDP-MurNAc biosynthesis, Fru-6P => UDP-MurNAc (module M00995, complete in this genome)]
1) D-Fructose 6-phosphate => D-Glucosamine 6-phosphate. L-Glutamine + D-Fructose 6-phosphate <=> L-Glutamate + D-Glucosamine 6-phosphate (R00768, EC 2.6.1.16). Catalysed by glutamine---fructose-6-phosphate transaminase (isomerizing): VU14_00055.
2) D-Glucosamine 6-phosphate <=> alpha-D-Glucosamine 1-phosphate. alpha-D-Glucosamine 1-phosphate <=> D-Glucosamine 6-phosphate (R02060, EC 5.4.2.10). Catalysed by phosphoglucosamine mutase: glmM (VU14_05120).
3) alpha-D-Glucosamine 1-phosphate => N-Acetyl-alpha-D-glucosamine 1-phosphate. Acetyl-CoA + alpha-D-Glucosamine 1-phosphate <=> CoA + N-Acetyl-alpha-D-glucosamine 1-phosphate (R05332, EC 2.3.1.157). Catalysed by bifunctional UDP-N-acetylglucosamine pyrophosphorylase / glucosamine-1-phosphate N-acetyltransferase: glmU (VU14_00085).
4) N-Acetyl-alpha-D-glucosamine 1-phosphate => UDP-N-acetyl-alpha-D-glucosamine. UTP + N-Acetyl-alpha-D-glucosamine 1-phosphate <=> Diphosphate + UDP-N-acetyl-alpha-D-glucosamine (R00416, EC 2.7.7.23). Catalysed by bifunctional UDP-N-acetylglucosamine pyrophosphorylase / glucosamine-1-phosphate N-acetyltransferase: glmU.
5) UDP-N-acetyl-alpha-D-glucosamine => UDP-N-acetyl-3-(1-carboxyvinyl)-D-glucosamine. Phosphoenolpyruvate + UDP-N-acetyl-alpha-D-glucosamine <=> UDP-N-acetyl-3-(1-carboxyvinyl)-D-glucosamine + Orthophosphate (R00660, EC 2.5.1.7). Catalysed by UDP-N-acetylglucosamine 1-carboxyvinyltransferase: VU14_02025.
6) UDP-N-acetyl-3-(1-carboxyvinyl)-D-glucosamine => UDP-N-acetylmuramate. UDP-N-acetylmuramate + NAD+ <=> UDP-N-acetyl-3-(1-carboxyvinyl)-D-glucosamine + NADH + H+ (R03191, EC 1.3.1.98). Catalysed by UDP-N-acetylmuramate dehydrogenase: VU14_01455. Alternatively: UDP-N-acetylmuramate + NADP+ <=> UDP-N-acetyl-3-(1-carboxyvinyl)-D-glucosamine + NADPH + H+ (R03192, EC 1.3.1.98). Catalysed by UDP-N-acetylmuramate dehydrogenase: VU14_01455.

[UDP-MurNAc biosynthesis, anhMurNAc => UDP-MurNAc (module M00996, complete in this genome)]
1) 1,6-Anhydro-N-acetyl-beta-muramate => N-Acetylmuramic acid 6-phosphate. ATP + 1,6-Anhydro-N-acetyl-beta-muramate + H2O <=> ADP + N-Acetylmuramic acid 6-phosphate (R12755, EC 2.7.1.170). Catalysed by anhydro-N-acetylmuramic acid kinase: VU14_06070.
2) N-Acetylmuramic acid 6-phosphate => N-Acetylmuramate. N-Acetylmuramic acid 6-phosphate + H2O <=> N-Acetylmuramate + Orthophosphate (R11785, EC 3.1.3.105). Catalysed by N-acetyl-D-muramate 6-phosphate phosphatase: VU14_11700.
3) N-Acetylmuramate => N-Acetylmuramic acid alpha-1-phosphate. N-Acetylmuramate + ATP <=> N-Acetylmuramic acid alpha-1-phosphate + ADP (R11024, EC 2.7.1.221). Catalysed by N-acetylmuramate 1-kinase: VU14_17785.
4) N-Acetylmuramic acid alpha-1-phosphate => UDP-N-acetylmuramate. N-Acetylmuramic acid alpha-1-phosphate + UTP <=> UDP-N-acetylmuramate + Diphosphate (R11025, EC 2.7.7.99). Catalysed by N-acetyl-alpha-D-muramate 1-phosphate uridylyltransferase: VU14_17780.

[UDP-Gal biosynthesis, Gal => UDP-Gal (module M00554, complete in this genome)]
1) alpha-D-Galactose => alpha-D-Galactose 1-phosphate. ATP + alpha-D-Galactose <=> ADP + alpha-D-Galactose 1-phosphate (R01092, EC 2.7.1.6). Catalysed by galactokinase: VU14_01145.
2) alpha-D-Galactose 1-phosphate <=> UDP-alpha-D-galactose. UDP-glucose + alpha-D-Galactose 1-phosphate <=> D-Glucose 1-phosphate + UDP-alpha-D-galactose (R00955, EC 2.7.7.12). Catalysed by UDPglucose--hexose-1-phosphate uridylyltransferase: VU14_01150.

[UDP-GlcA/GalA biosynthesis, UDP-Glc => UDP-GlcA => UDP-GalA (module M00999, complete in this genome)]
1) UDP-glucose => UDP-glucuronate. UDP-glucose + H2O + 2 NAD+ <=> UDP-glucuronate + 2 NADH + 2 H+ (R00286, EC 1.1.1.22). Catalysed by UDPglucose 6-dehydrogenase: VU14_17545.
2) UDP-glucuronate <=> UDP-D-galacturonate (R01385, EC 5.1.3.6). Catalysed by UDP-glucuronate 4-epimerase: VU14_17700.

[UDP-Glc biosynthesis, Glc => UDP-Glc (module M00549, partly present)]
1) alpha-D-Glucose => alpha-D-Glucose 6-phosphate. ATP + alpha-D-Glucose <=> ADP + alpha-D-Glucose 6-phosphate (R01786, EC 2.7.1.2). Catalysed by glucokinase: glk (VU14_15760). Alternatively: Polyphosphate + alpha-D-Glucose <=> Polyphosphate + alpha-D-Glucose 6-phosphate (R02189, EC 2.7.1.63). Catalysed by polyphosphate glucokinase: VU14_17930.
2) alpha-D-Glucose 6-phosphate <=> D-Glucose 1-phosphate. D-Glucose 1-phosphate <=> alpha-D-Glucose 6-phosphate (R00959, EC 5.4.2.2). Catalysed by phosphoglucomutase: VU14_14875.
3) D-Glucose 1-phosphate <=> UDP-glucose. Reaction R00289. No gene is listed for this step.

[Further reactions]
N-Acetyl-D-glucosamine => N-Acetyl-D-glucosamine 6-phosphate. ATP + N-Acetyl-D-glucosamine <=> ADP + N-Acetyl-D-glucosamine 6-phosphate (R01201, EC 2.7.1.59). Catalysed by N-acetylglucosamine kinase: VU14_16400.
D-Fructose 6-phosphate <=> D-Mannose 6-phosphate. D-Mannose 6-phosphate <=> D-Fructose 6-phosphate (R00772, EC 5.3.1.8). Catalysed by mannose-6-phosphate isomerase: VU14_15340.
UDP-glucose <=> UDP-alpha-D-galactose (R00291, EC 5.1.3.2). Catalysed by UDP-glucose 4-epimerase: VU14_01155, VU14_17120.
D-Glucosamine 6-phosphate => D-Fructose 6-phosphate. D-Glucosamine 6-phosphate + H2O <=> D-Fructose 6-phosphate + Ammonia (R00765, EC 3.5.99.6). Catalysed by glucosamine-6-phosphate deaminase: nagB (VU14_14930).
Chitin => N-Acetyl-D-glucosamine. Chitin + H2O <=> N-Acetyl-D-glucosamine + Chitin (R01206, EC 3.2.1.14). Catalysed by chitinase: VU14_17625.
N-Acetyl-D-glucosamine 6-phosphate => D-Glucosamine 6-phosphate. N-Acetyl-D-glucosamine 6-phosphate + H2O <=> D-Glucosamine 6-phosphate + Acetate (R02059, EC 3.5.1.25). Catalysed by N-acetylglucosamine-6-phosphate deacetylase: nagA (VU14_14935).
N-Acetyl-D-glucosamine => N-Acetyl-D-glucosamine 6-phosphate. Protein N(pi)-phospho-L-histidine + N-Acetyl-D-glucosamine <=> Protein histidine + N-Acetyl-D-glucosamine 6-phosphate (R05199, EC 2.7.1.193). Catalysed by sugar PTS system EIIA component: VU14_06460; N-acetylglucosamine PTS system EIICBA or EIICB component: VU14_04915, VU14_14925.
N-Acetyl-D-glucosamine => N-Acetyl-alpha-D-glucosamine 1-phosphate. N-Acetyl-D-glucosamine + ATP <=> N-Acetyl-alpha-D-glucosamine 1-phosphate + ADP (R08968, EC 2.7.1.162, 2.7.1.-). Catalysed by N-acetylmuramate 1-kinase: VU14_17785.
D-Glucosamine => D-Glucosamine 6-phosphate. ATP + D-Glucosamine <=> ADP + D-Glucosamine 6-phosphate (R01961, EC 2.7.1.8). Catalysed by glucosamine kinase: VU14_06170.
Chitin => Chitobiose. Chitin + H2O <=> Chitobiose + Chitin (R02334, EC 3.2.1.14). Catalysed by chitinase: VU14_17625.
Chitobiose => N-Acetyl-D-glucosamine. Chitobiose + H2O <=> 2 N-Acetyl-D-glucosamine (R00022, EC 3.2.1.52). Catalysed by hexosaminidase: VU14_06165, VU14_14920.
N-Acetylmuramic acid 6-phosphate <=> N-Acetyl-D-glucosamine 6-phosphate. (R)-Lactate + N-Acetyl-D-glucosamine 6-phosphate <=> N-Acetylmuramic acid 6-phosphate + H2O (R08555, EC 4.2.1.126). Catalysed by N-acetylmuramic acid 6-phosphate etherase: murQ (VU14_20420).
N-Acetylmuramate => N-Acetylmuramic acid 6-phosphate. N-Acetylmuramate + Protein N(pi)-phospho-L-histidine <=> N-Acetylmuramic acid 6-phosphate + Protein histidine (R08559, EC 2.7.1.192). Catalysed by sugar PTS system EIIA component: VU14_06460; N-acetylmuramic acid PTS system EIICB component: murP (VU14_20425).
alpha-D-Glucose 6-phosphate <=> beta-D-Fructose 6-phosphate (R02740, EC 5.3.1.9). Catalysed by glucose-6-phosphate isomerase: pgi (VU14_21700); glucose-6-phosphate isomerase, archaeal: VU14_11765.
alpha-D-Glucose 6-phosphate <=> D-Fructose 6-phosphate (R13199, EC 5.3.1.9). Catalysed by glucose-6-phosphate isomerase: pgi; glucose-6-phosphate isomerase, archaeal: VU14_11765.
D-Glucose 1-phosphate <=> ADP-glucose. ATP + D-Glucose 1-phosphate <=> Diphosphate + ADP-glucose (R00948, EC 2.7.7.27). Catalysed by glucose-1-phosphate adenylyltransferase: glgC (VU14_02685), glgC (VU14_08035), glgC (VU14_09405).
D-Glucose 1-phosphate => dTDP-glucose. dTTP + D-Glucose 1-phosphate <=> Diphosphate + dTDP-glucose (R02328, EC 2.7.7.24). Catalysed by glucose-1-phosphate thymidylyltransferase: VU14_07290.
D-Mannose => D-Mannose 6-phosphate. Protein N(pi)-phospho-L-histidine + D-Mannose <=> Protein histidine + D-Mannose 6-phosphate (R02630, EC 2.7.1.191). Catalysed by mannose PTS system EIIA component: VU14_11750; mannose PTS system EIIC component: VU14_11740.
D-Fructose => D-Fructose 6-phosphate. ATP + D-Fructose <=> ADP + D-Fructose 6-phosphate (R00760, EC 2.7.1.4). Catalysed by fructokinase: VU14_06775, VU14_18605.
D-Glucose => alpha-D-Glucose 6-phosphate. Protein N(pi)-phospho-L-histidine + D-Glucose <=> Protein histidine + alpha-D-Glucose 6-phosphate (R02738, EC 2.7.1.199). Catalysed by sugar PTS system EIIA component: VU14_06460; glucose PTS system EIICB or EIICBA component: VU14_16835; maltose/glucose PTS system EIICB component: VU14_15370.
N-Acetyl-D-galactosamine => N-Acetyl-D-galactosamine 6-phosphate. N-Acetyl-D-galactosamine + Protein N(pi)-phospho-L-histidine <=> N-Acetyl-D-galactosamine 6-phosphate + Protein histidine (R08366, EC 2.7.1.-). Catalysed by N-acetylgalactosamine PTS system EIIA component: VU14_18465; N-acetylgalactosamine PTS system EIIB component: VU14_18450; N-acetylgalactosamine PTS system EIIC component: VU14_18455; N-acetylgalactosamine PTS system EIID component: VU14_18460.
N-Acetyl-D-galactosamine 6-phosphate => D-Galactosamine 6-phosphate. N-Acetyl-D-galactosamine 6-phosphate + H2O <=> D-Galactosamine 6-phosphate + Acetate (R05168, EC 3.5.1.-). Catalysed by N-acetylgalactosamine-6-phosphate deacetylase: VU14_18470.
D-Galactosamine => D-Galactosamine 6-phosphate. D-Galactosamine + Protein N(pi)-phospho-L-histidine <=> D-Galactosamine 6-phosphate + Protein histidine (R08367, EC 2.7.1.-). Catalysed by N-acetylgalactosamine PTS system EIIA component: VU14_18465.

[Modules complete in this genome]
UDP-Gal biosynthesis, Gal => UDP-Gal (M00554)
UDP-GlcNAc biosynthesis, prokaryotes, Fru-6P => UDP-GlcNAc (M00909)
UDP-MurNAc biosynthesis, Fru-6P => UDP-MurNAc (M00995)
UDP-GlcA/GalA biosynthesis, UDP-Glc => UDP-GlcA => UDP-GalA (M00999)
UDP-MurNAc biosynthesis, anhMurNAc => UDP-MurNAc (M00996)
